One subsystem of PheL1_transposed_filled_constrained (YahyaFarooqi/AntiGEM), a genome-scale metabolic model of Bacillus subtilis subsp. subtilis str. 168: 6 reactions and 5 genes.
The model file names no subsystems; reactions are grouped by the subsystem or pathway that their identifiers have in BiGG, VMH, KEGG or MetaCyc, so a group may be only a fragment of its pathway.

1. Ribose-5-phosphate isomerase, EC 5.3.1.6
   Alpha-D-Ribose 5-phosphate <=> D-Ribulose 5-phosphate  (cytosol)
   Genes: rpiB [BSU36920]
   MetaNetX MNXR104084

2. Ribulose 5-phosphate 3-epimerase, EC 5.1.3.1
   D-Ribulose 5-phosphate <=> D-Xylulose 5-phosphate  (cytosol)
   Genes: rpe [BSU15790]
   Rhea 13677, 13680; KEGG R01529; MetaNetX MNXR104083

3. Transketolase, EC 2.2.1.1
   Alpha-D-Ribose 5-phosphate + D-Xylulose 5-phosphate <=> Glyceraldehyde 3-phosphate + Sedoheptulose 7-phosphate  (cytosol)
   Genes: tktA [BSU17890]
   MetaNetX MNXR104868

4. Transaldolase, EC 2.2.1.2
   Glyceraldehyde 3-phosphate + Sedoheptulose 7-phosphate <=> D-Erythrose 4-phosphate + D-Fructose 6-phosphate  (cytosol)
   Genes: tal [BSU37110]
   Rhea 17056, 17055; KEGG R01827; MetaNetX MNXR104715

5. Transketolase, EC 2.2.1.1
   D-Erythrose 4-phosphate + D-Xylulose 5-phosphate <=> D-Fructose 6-phosphate + Glyceraldehyde 3-phosphate  (cytosol)
   Genes: tktA [BSU17890]
   Rhea 27627, 27628; KEGG R01830; MetaNetX MNXR104869

6. Phosphogluconate dehydrogenase, EC 1.1.1.44, 1.1.1.351
   6-Phospho-D-gluconate + Nicotinamide adenine dinucleotide phosphate <=> CO2 + Nicotinamide adenine dinucleotide phosphate - reduced + D-Ribulose 5-phosphate  (cytosol)
   Genes: gndA [BSU23860]
   Rhea 10116, 10117; KEGG R01528; MetaNetX MNXR100389

Genes: rpe, rpiB, tal, tktA, gndA

Subsystem: Pentose phosphate pathway